Path2Models BMID000000140637: Pentose phosphate pathway
Organism: Flavobacterium johnsoniae (strain ATCC 17061 / DSM 2064 / UW101)
22 reactions and 38 genes.
The model assigns no subsystems; reactions are grouped by the KEGG pathway of their KEGG reaction, so a group may be only a fragment of its pathway. Arrows are two-way because the pipeline did not curate directions.

1. D-fructose-1,6-bisphosphate D-glyceraldehyde-3-phosphate-lyase (glycerone-phosphate-forming) (MNXR2184_i), EC 4.1.2.13
   D-fructofuranose 1,6-bisphosphate(4-) <-> D-glyceraldehyde 3-phosphate + glycerone phosphate  (intracellular)
   Genes: FJOH_RS04975 [Fjoh_0953] or fbaA [Fjoh_1463] or MetaCyc_GIXN_974_MONOMER or MetaCyc_GIXN_1493_MONOMER

2. D-glyceraldehyde 3-phosphate:NADP+ oxidoreductase (MNXR6972_i), EC 1.2.1.9
   H2O + NADP(+) + D-glyceraldehyde 3-phosphate <-> 2 H(+) + 3-phospho-D-glycerate + NADPH  (intracellular)
   Genes: FJOH_RS25160 [Fjoh_4869]

3. 2-dehydro-3-deoxy-D-gluconate-6-phosphate D-glyceraldehyde-3-phosphate-lyase (MNXR1488_i), EC 4.1.2.-, 4.1.2.14
   pyruvate + D-glyceraldehyde 3-phosphate <-> 2-dehydro-3-deoxy-6-phosphonato-D-gluconate(3-)  (intracellular)
   Genes: FJOH_RS03515 [Fjoh_0670] or FJOH_RS22030 [Fjoh_4260] or MetaCyc_GIXN_4330_MONOMER

4. 6-Phospho-D-gluconate hydro-lyase(2-dehydro-3-deoxy-6-phospho-D-gluconate-forming) (MNXR1874_i), EC 4.2.1.12
   H2O + 2-dehydro-3-deoxy-6-phosphonato-D-gluconate(3-) <-> 6-phosphonatooxy-D-gluconate  (intracellular)

5. 6-phospho-D-gluconate:NADP+ 2-oxidoreductase (decarboxylating) (MNXR2793_i), EC 1.1.1.-, 1.1.1.44
   CO(2) + D-ribulose 5-phosphate(2-) + NADPH <-> 6-phosphonatooxy-D-gluconate + NADP(+)  (intracellular)
   Genes: gndA [Fjoh_4799] or MetaCyc_GIXN_4878_MONOMER

6. 6-Phospho-D-glucono-1,5-lactone lactonohydrolase (MNXR4190_i), EC 3.1.1.31
   H2O + 6-O-phosphono-D-glucono-1,5-lactone <-> H(+) + 6-phosphonatooxy-D-gluconate  (intracellular)
   Genes: FJOH_RS12730 [Fjoh_2451] or pgl [Fjoh_4801] or MetaCyc_GIXN_4880_MONOMER or MetaCyc_GIXN_2508_MONOMER or MetaCyc_GIXN_4776_MONOMER

7. ATP:D-Gluconate 6-phosphotransferase (MNXR2794_i), EC 2.7.1.12
   H(+) + 6-phosphonatooxy-D-gluconate + ADP <-> ATP + D-gluconate  (intracellular)

8. D-glucose-6-phosphate:NADP+ 1-oxidoreductase (MNXR2456_i), EC 1.1.1.49
   H(+) + 6-O-phosphono-D-glucono-1,5-lactone + NADPH <-> NADP(+) + beta-D-glucose 6-phosphate(2-)  (intracellular)
   Genes: zwf [Fjoh_4800] or MetaCyc_GIXN_4879_MONOMER

9. alpha-D-Glucose 6-phosphate ketol-isomerase (MNXR6501_i), EC 5.1.3.15, 5.3.1.9
   alpha-D-glucose 6-phosphate(2-) <-> beta-D-glucose 6-phosphate(2-)  (intracellular)
   Genes: pgi [Fjoh_0735]

10. ATP:2-dehydro-3-deoxy-D-gluconate 6-phosphotransferase (MNXR1485_i), EC 2.7.1.45
   H(+) + 2-dehydro-3-deoxy-6-phosphonato-D-gluconate(3-) + ADP <-> ATP + 2-dehydro-3-deoxy-D-gluconate  (intracellular)

11. 2-deoxy-D-ribose-5-phosphate acetaldehyde-lyase (D-glyceraldehyde-3-phosphate-forming) (MNXR1794_i), EC 4.1.2.4
   D-glyceraldehyde 3-phosphate + acetaldehyde <-> 2-deoxy-D-ribofuranose 5-phosphate(2-)  (intracellular)
   Genes: deoC [Fjoh_1656] or MetaCyc_GIXN_1689_MONOMER

12. 2-deoxy-D-ribose 1-phosphate 1,5-phosphomutase (MNXR4396_i), EC 5.4.2.7
   2-deoxy-alpha-D-ribose 1-phosphate(2-) <-> 2-deoxy-D-ribofuranose 5-phosphate(2-)  (intracellular)
   Genes: MetaCyc_GIXN_121_MONOMER

13. Sedoheptulose-7-phosphate:D-glyceraldehyde-3-phosphate glycolaldehyde transferase (MNXR56324_i), EC 2.2.1.1
   sedoheptulose 7-phosphate(2-) + D-glyceraldehyde 3-phosphate <-> D-xylulose 5-phosphate(2-) + D-ribose 5-phosphate  (intracellular)
   Genes: FJOH_RS00285 [Fjoh_0048] or FJOH_RS00290 [Fjoh_0049]

14. ATP:D-ribose-5-phosphate diphosphotransferase (MNXR55861_i), EC 2.7.6.1
   H(+) + AMP + 5-phosphoribosyl diphosphate <-> ATP + D-ribose 5-phosphate  (intracellular)
   Genes: prs [Fjoh_0755] or FJOH_RS05860 [Fjoh_1126] or MetaCyc_GIXN_776_MONOMER or MetaCyc_GIXN_1149_MONOMER

15. D-ribose-5-phosphate aldose-ketose-isomerase (MNXR55894_i), EC 5.3.1.20, 5.3.1.6
   D-ribulose 5-phosphate(2-) <-> D-ribose 5-phosphate  (intracellular)
   Genes: rpiB [Fjoh_1019]

16. D-Ribulose-5-phosphate 3-epimerase (MNXR4653_i), EC 5.1.3.1
   D-xylulose 5-phosphate(2-) <-> D-ribulose 5-phosphate(2-)  (intracellular)
   Genes: rpe [Fjoh_1432] or MetaCyc_GIXN_1462_MONOMER

17. D-Fructose 6-phosphate:D-glyceraldehyde-3-phosphate glycolaldehyde transferase (MNXR35646_i), EC 2.2.1.1
   D-xylulose 5-phosphate(2-) + D-erythrose 4-phosphate(2-) <-> D-glyceraldehyde 3-phosphate + beta-D-fructofuranose 6-phosphate(2-)  (intracellular)
   Genes: FJOH_RS00285 [Fjoh_0048] or FJOH_RS00290 [Fjoh_0049]

18. sedoheptulose-7-phosphate:D-glyceraldehyde-3-phosphate glyceronetransferase (MNXR35645_i), EC 2.2.1.2
   D-erythrose 4-phosphate(2-) + beta-D-fructofuranose 6-phosphate(2-) <-> sedoheptulose 7-phosphate(2-) + D-glyceraldehyde 3-phosphate  (intracellular)
   Genes: fsa [Fjoh_2002] or fsa [Fjoh_4567] or MetaCyc_GIXN_2052_MONOMER or MetaCyc_GIXN_4639_MONOMER

19. ATP:D-fructose-6-phosphate 1-phosphotransferase (MNXR39694_i), EC 2.7.1.11
   H(+) + D-fructofuranose 1,6-bisphosphate(4-) + ADP <-> ATP + beta-D-fructofuranose 6-phosphate(2-)  (intracellular)
   Genes: pfkA [Fjoh_4591] or fbp [Fjoh_0533] or MetaCyc_GIXN_4664_MONOMER

20. D-Fructose-1,6-bisphosphate 1-phosphohydrolase (MNXR39683_i), EC 3.1.3.11
   H2O + D-fructofuranose 1,6-bisphosphate(4-) <-> beta-D-fructofuranose 6-phosphate(2-) + phosphate  (intracellular)
   Genes: fbp [Fjoh_0533] or pfkA [Fjoh_4591] or MetaCyc_GIXN_552_MONOMER

21. alpha-D-Glucose 6-phosphate ketol-isomerase (MNXR35757_i), EC 5.3.1.9
   beta-D-fructofuranose 6-phosphate(2-) <-> alpha-D-glucose 6-phosphate(2-)  (intracellular)
   Genes: pgi [Fjoh_0735] or MetaCyc_GIXN_756_MONOMER

22. ADP:D-fructose-6-phosphate 1-phosphotransferase (MNXR39702_i), EC 2.7.1.146
   H(+) + AMP + D-fructofuranose 1,6-bisphosphate(4-) <-> ADP + beta-D-fructofuranose 6-phosphate(2-)  (intracellular)
   Genes: fbp [Fjoh_0533] or pfkA [Fjoh_4591]